Cardiolipin Biosynthesis CL(18:2(9Z,12Z)/18:1(9Z)/20:4(5Z,8Z,11Z,14Z)/18:1(9Z)) (SMP0079573, PW080589)

Organism: Bos taurus
Category: Metabolic
Propagated by homology from PW030252

Summary:
Cardiolipin (CL) is an important component of the inner mitochondrial membrane where it constitutes about 20% of the total lipid composition. It is essential for the optimal function of numerous enzymes that are involved in mitochondrial energy metabolism. (Wikipedia) Cardiolipin biosynthesis occurs mainly in the mitochondria, but there also exists an alternative synthesis route for CDP-diacylglycerol that takes place in the endoplasmic reticulum. This second route may supplement this pathway. All membrane-localized enzymes are coloured dark green in the image. First, dihydroxyacetone phosphate (or glycerone phosphate) from glycolysis is used by the cytosolic enzyme glycerol-3-phosphate dehydrogenase [NAD(+)] to synthesize sn-glycerol 3-phosphate. Second, the mitochondrial outer membrane enzyme glycerol-3-phosphate acyltransferase esterifies an acyl-group to the sn-1 position of sn-glycerol 3-phosphate to form 1-acyl-sn-glycerol 3-phosphate (lysophosphatidic acid or LPA). Third, the enzyme 1-acyl-sn-glycerol-3-phosphate acyltransferase converts LPA into phosphatidic acid (PA or 1,2-diacyl-sn-glycerol 3-phosphate) by esterifying an acyl-group to the sn-2 position of the glycerol backbone. PA is then transferred to the inner mitochondrial membrane to continue cardiolipin synthesis. Fourth, magnesium-dependent phosphatidate cytidylyltransferase catalyzes the conversion of PA into CDP-diacylglycerol. Fifth, CDP-diacylglycerol--glycerol-3-phosphate 3-phosphatidyltransferase synthesizes phosphatidylglycerophosphate (PGP). Sixth, phosphatidylglycerophosphatase and protein-tyrosine phosphatase dephosphorylates PGP to form phosphatidylglycerol (PG). Last, cardiolipin synthase catalyzes the synthesis of cardiolipin by transferring a phosphatidyl group from a second CDP-diacylglycerol to PG. It requires a divalent metal cation cofactor.

Proteins:
Glycerol-3-phosphate dehydrogenase [NAD(+)], cytoplasmic (GPD1, Q5EA88); Phosphatidate cytidylyltransferase 2 (CDS2, A0JNC1); Dihydroxyacetone phosphate acyltransferase (GNPAT, A4IF87); CDP-diacylglycerol--glycerol-3-phosphate 3-phosphatidyltransferase, mitochondrial (PGS1, Q2KJ28); CRLS1 protein (CRLS1, A5PJS7); Protein tyrosine phosphatase, mitochondrial 1 (PTPMT1, Q2NKZ7); 1-acyl-sn-glycerol-3-phosphate acyltransferase delta (AGPAT4, Q5E9R2)

Metabolites:
CDP-DG(18:2(9Z,12Z)/18:1(9Z)); CDP-DG(20:4(5Z,8Z,11Z,14Z)/18:1(9Z)); CL(18:2(9Z,12Z)/18:1(9Z)/20:4(5Z,8Z,11Z,14Z)/18:1(9Z)); Coenzyme A; Cytidine monophosphate; Cytidine triphosphate; Dihydroxyacetone phosphate; Glycerol 3-phosphate; Hydrogen Ion; LPA(18:2(9Z,12Z)/0:0); Linoleoyl-CoA; NAD; NADH; Oleoyl-CoA; PA(18:2(9Z,12Z)/18:1(9Z)); PG(18:2(9Z,12Z)/18:1(9Z)); PGP(18:2(9Z,12Z)/18:1(9Z)); Phosphate; Pyrophosphate; Water

Steps:
1. NADH + Dihydroxyacetone phosphate + Hydrogen Ion => NAD + Glycerol 3-phosphate; enzyme: Glycerol-3-phosphate dehydrogenase [NAD(+)], cytoplasmic (GPD1)
2. Linoleoyl-CoA + Glycerol 3-phosphate => Coenzyme A + LPA(18:2(9Z,12Z)/0:0); enzyme: Dihydroxyacetone phosphate acyltransferase (GNPAT)
3. Oleoyl-CoA + LPA(18:2(9Z,12Z)/0:0) => Coenzyme A + PA(18:2(9Z,12Z)/18:1(9Z)); enzyme: 1-acyl-sn-glycerol-3-phosphate acyltransferase delta (AGPAT4)
4. Transport: PA(18:2(9Z,12Z)/18:1(9Z)) [Mitochondrial Outer Membrane] => PA(18:2(9Z,12Z)/18:1(9Z)) [Mitochondrial Inner Membrane]
5. Cytidine triphosphate + PA(18:2(9Z,12Z)/18:1(9Z)) => CDP-DG(18:2(9Z,12Z)/18:1(9Z)) + Pyrophosphate; enzyme: Phosphatidate cytidylyltransferase 2 (CDS2); EC 2.7.7.41
6. CDP-DG(18:2(9Z,12Z)/18:1(9Z)) + Glycerol 3-phosphate => Cytidine monophosphate + PGP(18:2(9Z,12Z)/18:1(9Z)); enzyme: CDP-diacylglycerol--glycerol-3-phosphate 3-phosphatidyltransferase, mitochondrial (PGS1); EC 2.7.8.5
7. Water + PGP(18:2(9Z,12Z)/18:1(9Z)) => PG(18:2(9Z,12Z)/18:1(9Z)) + Phosphate; enzyme: Protein tyrosine phosphatase, mitochondrial 1 (PTPMT1)
8. PG(18:2(9Z,12Z)/18:1(9Z)) + CDP-DG(20:4(5Z,8Z,11Z,14Z)/18:1(9Z)) => Cytidine monophosphate + CL(18:2(9Z,12Z)/18:1(9Z)/20:4(5Z,8Z,11Z,14Z)/18:1(9Z)); enzyme: CRLS1 protein (CRLS1)

Linked pathways:
Glycolysis via Dihydroxyacetone phosphate

References:
PMID 22409430